EMBL GEMs Oribacterium sinus F0268: Transport
Organism: Oribacterium sinus F0268
60 reactions and 72 genes.
The model file names no subsystems; reactions are grouped by the subsystem or pathway that their identifiers have in BiGG, VMH, KEGG or MetaCyc, so a group may be only a fragment of its pathway.

1. 4-hydroxy-L-threonine transport
   4-Hydroxy-L-threonine [extracellular space] ⇌ 4-Hydroxy-L-threonine [periplasm]

2. N-Acetyl-D-glucosamine transport via PEP:Pyr PTS
   Phosphoenolpyruvate [cytosol] + N-Acetyl-D-glucosamine [extracellular space] → N-Acetyl-D-glucosamine 6-phosphate [cytosol] + Pyruvate [cytosol]
   Genes: HNQ46_RS07520 or (WP_007156216.1 and WP_007156391.1 and HNQ46_RS07520)

3. L aspartate reversible transport via proton symport
   L-Aspartate [extracellular space] + H+ [extracellular space] ⇌ L-Aspartate [cytosol] + H+ [cytosol]
   Genes: WP_007157753.1

4. Beta Alanine transport in via proton symport
   Beta-Alanine [extracellular space] + H+ [extracellular space] → Beta-Alanine [cytosol] + H+ [cytosol]

5. Calcium efflux  via ABC system, EC 3.6.3, 3.6.3.8
   ATP [cytosol] + Calcium [cytosol] + H2O [cytosol] → ADP [cytosol] + H+ [cytosol] + Phosphate [cytosol] + Calcium [extracellular space]
   Genes: WP_007158218.1

6. Cadmium transport out via ABC system, EC 3.6.3.46
   ATP [cytosol] + Cadmium [cytosol] + H2O [cytosol] → ADP [cytosol] + H+ [cytosol] + Phosphate [cytosol] + Cadmium [extracellular space]
   Genes: WP_007157498.1 or WP_007158169.1

7. Cadminum transport out via antiport
   Cadmium [cytosol] + H+ [extracellular space] + Potassium [extracellular space] → H+ [cytosol] + Potassium [cytosol] + Cadmium [extracellular space]
   Genes: WP_007157724.1

8. Cellobiose transport via PEP:Pyr PTS
   Phosphoenolpyruvate [cytosol] + Cellobiose [extracellular space] → Pyruvate [periplasm] + 6pgg c [cytosol]

9. Citrate transport in via Co complex
   Citrate [extracellular space] + Co2+ [extracellular space] + H+ [extracellular space] → Citrate [cytosol] + Co2+ [cytosol] + H+ [cytosol]

10. COAt
   CoA [extracellular space] ⇌ CoA [cytosol]

11. Copper export via ATPase, EC 3.6.3.4
   ATP [cytosol] + Cu2+ [cytosol] + H2O [cytosol] → ADP [cytosol] + H+ [cytosol] + Phosphate [cytosol] + Cu2+ [extracellular space]
   Genes: WP_040648285.1

12. D-alanine transport via proton symport
   D-Alanine [extracellular space] + H+ [extracellular space] ⇌ D-Alanine [cytosol] + H+ [cytosol]
   Genes: WP_007156437.1 or WP_007157823.1 or WP_040649498.1

13. Dodecanoate transport via proton symport
   Dodecanoate (n-C12:0) [periplasm] + H+ [periplasm] → Dodecanoate (n-C12:0) [cytosol] + H+ [cytosol]

14. Dipeptide transport via ABC system  cgly
   ATP [cytosol] + H2O [cytosol] + Cys-Gly [extracellular space] → ADP [cytosol] + Cys-Gly [cytosol] + H+ [cytosol] + Phosphate [cytosol]
   Genes: WP_007156176.1 and WP_007156179.1 and WP_007156180.1 and WP_007156181.1

15. D-serine transport via proton symport
   H+ [extracellular space] + D-Serine [extracellular space] ⇌ H+ [cytosol] + D-Serine [cytosol]
   Genes: WP_007156437.1

16. DTMP transport inout via proton symport
   DTMP [extracellular space] + H+ [extracellular space] ⇌ DTMP [cytosol] + H+ [cytosol]

17. Iron (II) transport via ABC system
   ATP [cytosol] + H2O [cytosol] + Fe2+ [extracellular space] → ADP [cytosol] + Fe2+ [cytosol] + H+ [cytosol] + Phosphate [cytosol]
   Genes: WP_007156120.1 or WP_007158165.1 or (WP_007158165.1 and WP_040649687.1)

18. Folate transport via proton simport
   H+ [extracellular space] + Folate [extracellular space] ⇌ H+ [cytosol] + Folate [cytosol]

19. D-galactose transport via ABC system, EC 3.6.3.17
   ATP [cytosol] + H2O [cytosol] + D-Galactose [extracellular space] → ADP [cytosol] + D-Galactose [cytosol] + H+ [cytosol] + Phosphate [cytosol]
   Genes: HNQ46_RS09180 or (WP_007157334.1 and WP_007157431.1 and WP_007157787.1)

20. Galactitol transport via PEP:Pyr PTS
   Phosphoenolpyruvate [cytosol] + Galactitol [extracellular space] → Galactitol 1-phosphate [cytosol] + Pyruvate [cytosol]

21. D gluconate transport via proton symport
   H+ [extracellular space] + D Gluconate [extracellular space] → H+ [cytosol] + D Gluconate [cytosol]
   Genes: WP_007157116.1

22. D-gluconate transport via proton symport, reversible
   D-Gluconate [extracellular space] + H+ [extracellular space] ⇌ D-Gluconate [cytosol] + H+ [cytosol]
   Genes: WP_007157116.1

23. L-glutamine transport via ABC system, EC 3.6.3.21
   ATP [cytosol] + H2O [cytosol] + L-Glutamine [extracellular space] → ADP [cytosol] + L-Glutamine [cytosol] + H+ [cytosol] + Phosphate [cytosol]
   Genes: WP_007157088.1 and WP_007158279.1 and WP_083793738.1

24. L-glutamate transport via ABC system, EC 3.6.3.21
   ATP [cytosol] + H2O [cytosol] + L-Glutamate [extracellular space] → ADP [cytosol] + L-Glutamate [cytosol] + H+ [cytosol] + Phosphate [cytosol]
   Genes: WP_007156456.1 and WP_007156457.1

25. L glutamate transport via proton symport  reversible
   L-Glutamate [extracellular space] + H+ [extracellular space] ⇌ L-Glutamate [cytosol] + H+ [cytosol]
   Genes: WP_007156842.1 or WP_007157753.1

26. Na+/glutamate symport
   L-Glutamate [extracellular space] + Sodium [extracellular space] → L-Glutamate [cytosol] + Sodium [cytosol]
   Genes: WP_007156842.1 or WP_007157753.1

27. Hexadecanoate transport via proton symport
   H+ [periplasm] + Hexadecanoate (n-C16:0) [periplasm] → H+ [cytosol] + Hexadecanoate (n-C16:0) [cytosol]
   Genes: WP_007157147.1

28. L histidine reversible transport via proton symport
   H+ [extracellular space] + L-Histidine [extracellular space] ⇌ H+ [cytosol] + L-Histidine [cytosol]
   Genes: WP_007155779.1

29. Ydroxyphenylacetate transport in via proton symporter
   H+ [extracellular space] + 4-Hydroxyphenylacetate [extracellular space] ⇌ H+ [cytosol] + 4-Hydroxyphenylacetate [cytosol]

30. L isoleucine reversible transport via proton symport
   H+ [extracellular space] + L-Isoleucine [extracellular space] ⇌ H+ [cytosol] + L-Isoleucine [cytosol]
   Genes: WP_007157795.1 or (WP_007158146.1 and HNQ46_RS05390)

31. Lactose transport via ABC system (import)
   ATP [cytosol] + H2O [cytosol] + Lactose [extracellular space] → ADP [cytosol] + H+ [cytosol] + Lactose [cytosol] + Phosphate [cytosol]
   Genes: WP_007156914.1 and WP_007157971.1 and WP_040649508.1

32. L leucine reversible transport via proton symport
   H+ [extracellular space] + L-Leucine [extracellular space] ⇌ H+ [cytosol] + L-Leucine [cytosol]
   Genes: WP_007157795.1 or (WP_007158146.1 and HNQ46_RS05390)

33. Malate HNa lactate antiporter
   L-Lactate [cytosol] + Sodium [cytosol] + 2 H+ [extracellular space] + L-Malate [extracellular space] → 2 H+ [cytosol] + L-Malate [cytosol] + L-Lactate [extracellular space] + Sodium [extracellular space]
   Genes: WP_007157599.1

34. Malate transport via diffusion (periplasm to cytosol)
   H+ [periplasm] + L-Malate [periplasm] ⇌ H+ [cytosol] + L-Malate [cytosol]

35. Maltose transport via ABC system, EC 3.6.3.19
   ATP [cytosol] + H2O [cytosol] + Maltose [extracellular space] → ADP [cytosol] + H+ [cytosol] + Maltose [cytosol] + Phosphate [cytosol]
   Genes: (WP_007156387.1 and WP_007156572.1 and WP_007156574.1) or (WP_007157800.1 and HNQ46_RS02195 and WP_040649083.1)

36. MALTHPabc
   ATP [cytosol] + H2O [cytosol] + Maltoheptaose [extracellular space] → ADP [cytosol] + H+ [cytosol] + Maltoheptaose [cytosol] + Phosphate [cytosol]

37. Mannotetraose transport via ABC transporter
   ATP [cytosol] + H2O [cytosol] + Mannotetraose [extracellular space] → ADP [cytosol] + H+ [cytosol] + Phosphate [cytosol] + Mannotetraose [cytosol]

38. L-methionine transport via ABC system
   ATP [cytosol] + H2O [cytosol] + L-Methionine [extracellular space] → ADP [cytosol] + H+ [cytosol] + L-Methionine [cytosol] + Phosphate [cytosol]
   Genes: WP_007156920.1 and WP_007157910.1 and WP_040648713.1

39. Magnesium transport via ABC system, EC 3.6.3.2
   ATP [cytosol] + H2O [cytosol] + Magnesium [extracellular space] → ADP [cytosol] + H+ [cytosol] + Magnesium [cytosol] + Phosphate [cytosol]
   Genes: WP_040648795.1

40. Magnesium transport in/out via permease (no H+)
   Magnesium [extracellular space] → Magnesium [cytosol]
   Genes: WP_007156755.1

41. Manganese transport via ABC system, EC 3.6.3.35
   ATP [cytosol] + H2O [cytosol] + Mn2+ [extracellular space] → ADP [cytosol] + H+ [cytosol] + Mn2+ [cytosol] + Phosphate [cytosol]
   Genes: WP_007158196.1 and WP_007158197.1 and WP_007158198.1 and WP_007158199.1

42. Molybdate transport via ABC system, EC 3.6.3.29
   ATP [cytosol] + H2O [cytosol] + Molybdate [extracellular space] → ADP [cytosol] + H+ [cytosol] + Molybdate [cytosol] + Phosphate [cytosol]
   Genes: WP_040648891.1 and WP_040649198.1 and WP_040649201.1

43. O-antigen unit (O5) translocase
   H+ [periplasm] + Undecaprenyl diphosphate galactose-rhamnose-mannose-abequose-acetyl [cytosol] → H+ [cytosol] + Undecaprenyl diphosphate galactose-rhamnose-mannose-abequose-acetyl [periplasm]

44. O-antigen unit (O5) translocase
   Undecaprenyl diphosphate galactose-rhamnose-mannose-abequose-acetyl [periplasm] → Undecaprenyl diphosphate galactose-rhamnose-mannose-abequose-acetyl [extracellular space]

45. Octadecanoate transport via proton symport
   H+ [periplasm] + Octadecanoate (n-C18:0) [periplasm] → H+ [cytosol] + Octadecanoate (n-C18:0) [cytosol]

46. Phosphate transport via ABC system, EC 3.6.3.27
   ATP [cytosol] + H2O [cytosol] + Phosphate [extracellular space] → ADP [cytosol] + H+ [cytosol] + 2 Phosphate [cytosol]
   Genes: WP_007157426.1 or (WP_007157425.1 and WP_007157426.1 and WP_040648872.1)

47. Phosphate transport in/out via three Na+ symporter
   3 Sodium [extracellular space] + Phosphate [extracellular space] → 3 Sodium [cytosol] + Phosphate [cytosol]
   Genes: WP_007155860.1

48. QUINtex
   Quinate [extracellular space] ⇌ Quinate [periplasm]

49. Raffinose transport in via proton symport
   H+ [extracellular space] + Raffinose [extracellular space] → H+ [cytosol] + Raffinose [cytosol]

50. Riboflavin transport in via proton symport
   H+ [extracellular space] + Riboflavin [extracellular space] → H+ [cytosol] + Riboflavin [cytosol]
   Genes: WP_007157487.1

51. Ferredoxin:NAD oxidoreductase ( 2 protons traslocation)
   3 H+ [cytosol] + NAD+ [cytosol] + Ferredoxin (reduced form 4:2) [cytosol] → NADH [cytosol] + 2 H+ [extracellular space] + Ferredoxin (oxidized form 4:2) [cytosol]
   Genes: HNQ46_RS03440 and WP_007157839.1 and WP_007157840.1 and HNQ46_RS03455 and WP_007157842.1 and WP_040649460.1

52. SKMt2
   H+ [extracellular space] + Shikimate [extracellular space] ⇌ H+ [cytosol] + Shikimate [cytosol]

53. Sulfur diffusion
   Sulfur [extracellular space] ⇌ Sulfur [cytosol]
   Genes: none (spontaneous)

54. Tartrate/succinate antiporter
   Succinate [cytosol] + L-tartrate [extracellular space] ⇌ L-tartrate [cytosol] + Succinate [extracellular space]

55. Taurine transport via ABC system, EC 3.6.3.36
   ATP [cytosol] + H2O [cytosol] + Taurine [extracellular space] → ADP [cytosol] + H+ [cytosol] + Phosphate [cytosol] + Taurine [cytosol]
   Genes: WP_007156257.1 and WP_007156258.1 and WP_007156259.1

56. Tetradecanoate transport via proton symport
   H+ [periplasm] + Tetradecanoate (n-C14:0) [periplasm] → H+ [cytosol] + Tetradecanoate (n-C14:0) [cytosol]

57. L valine reversible transport via proton symport
   H+ [extracellular space] + L-Valine [extracellular space] ⇌ H+ [cytosol] + L-Valine [cytosol]
   Genes: WP_007157795.1 or (WP_007158146.1 and HNQ46_RS05390)

58. Xanthine transport in via proton symport
   H+ [extracellular space] + Xanthine [extracellular space] → H+ [cytosol] + Xanthine [cytosol]
   Genes: WP_007158006.1

59. Zinc transport out via antiport
   Zinc [cytosol] + H+ [extracellular space] + Potassium [extracellular space] → H+ [cytosol] + Potassium [cytosol] + Zinc [extracellular space]
   Genes: WP_007157724.1

60. Zinc transport via ABC system, EC 3.6.3.5
   ATP [cytosol] + H2O [cytosol] + Zinc [extracellular space] → ADP [cytosol] + H+ [cytosol] + Phosphate [cytosol] + Zinc [cytosol]

Genes: HNQ46_RS07520, WP_007156216.1, WP_007156391.1, WP_007157753.1, WP_007158218.1, WP_007157498.1, WP_007158169.1, WP_007157724.1, WP_040648285.1, WP_007156437.1, WP_007157823.1, WP_040649498.1, WP_007156176.1, WP_007156179.1, WP_007156180.1, WP_007156181.1, WP_007156120.1, WP_007158165.1, WP_040649687.1, HNQ46_RS09180, WP_007157334.1, WP_007157431.1, WP_007157787.1, WP_007157116.1, WP_007157088.1, WP_007158279.1, WP_083793738.1, WP_007156456.1, WP_007156457.1, WP_007156842.1, WP_007157147.1, WP_007155779.1, WP_007157795.1, WP_007158146.1, HNQ46_RS05390, WP_007156914.1, WP_007157971.1, WP_040649508.1, WP_007157599.1, WP_007156387.1, WP_007156572.1, WP_007156574.1, WP_007157800.1, HNQ46_RS02195, WP_040649083.1, WP_007156920.1, WP_007157910.1, WP_040648713.1, WP_040648795.1, WP_007156755.1, WP_007158196.1, WP_007158197.1, WP_007158198.1, WP_007158199.1, WP_040648891.1, WP_040649198.1, WP_040649201.1, WP_007157426.1, WP_007157425.1, WP_040648872.1, WP_007155860.1, WP_007157487.1, HNQ46_RS03440, WP_007157839.1, WP_007157840.1, HNQ46_RS03455, WP_007157842.1, WP_040649460.1, WP_007156257.1, WP_007156258.1, WP_007156259.1, WP_007158006.1